One subsystem of bin10.mdl (vicru93/Community-scale-metabolic-modelling-in-AD), a genome-scale metabolic model of an organism or community that the file does not name: 5 reactions and 8 genes.
The model file names no subsystems; reactions are grouped by the subsystem or pathway that their identifiers have in BiGG, VMH, KEGG or MetaCyc, so a group may be only a fragment of its pathway.

reaction | equation | compartment | EC | gene rule | PMID
(S)-methylmalonyl-CoA carboxy-lyase (propanoyl-CoA-forming) | H+ + D-methylmalonyl-CoA => CO2 + Propionyl-CoA | cytosol | 4.1.1.41, 4.1.1.94, 7.2.4.3 | bin10.fa_assembly.RAST.CDS.1986 | -
glycerone-phosphate phosphate-lyase (methylglyoxal-forming) | Glycerone-phosphate => Phosphate + 2-Oxopropanal | cytosol | 4.2.3.3 | bin10.fa_assembly.RAST.CDS.1519_mRNA and bin10.fa_assembly.RAST.CDS.1519 | -
aldose reductase (methylglyoxal) | NADPH + H+ + 2-Oxopropanal <=> NADP + Acetol | cytosol | 1.1.1.- | bin10.fa_assembly.RAST.CDS.1998 and bin10.fa_assembly.RAST.CDS.1998_mRNA | -
Propane-1,3-diol:NAD+ 1-oxidoreductase | NADH + H+ + Propanal <=> NAD + Optal | cytosol | 1.1.1.202, 1.1.1.1 | bin10.fa_assembly.RAST.CDS.276 | -
2-oxobutanoate:ferredoxin 2-oxidoreductase (CoA-propanoylating) | CoA + 2-Oxobutyrate + 2 Oxidizedferredoxin => CO2 + H+ + Propionyl-CoA + 2 Reducedferredoxin | cytosol | 1.2.7.1, 1.2.7.2 | bin10.fa_assembly.RAST.CDS.1597 and bin10.fa_assembly.RAST.CDS.1597_mRNA | -

Genes: bin10.fa_assembly.RAST.CDS.1986, bin10.fa_assembly.RAST.CDS.1519_mRNA, bin10.fa_assembly.RAST.CDS.1519, bin10.fa_assembly.RAST.CDS.1998, bin10.fa_assembly.RAST.CDS.1998_mRNA, bin10.fa_assembly.RAST.CDS.276, bin10.fa_assembly.RAST.CDS.1597, bin10.fa_assembly.RAST.CDS.1597_mRNA

Subsystem: Propanoate metabolism